Pyrimidine metabolism in an organism or community that the file does not name
Subsystem of E3M09 (sirno/niche_expansion_data), a genome-scale metabolic model of an organism or community that the file does not name. It holds 4 reactions and 3 genes.
The model file names no subsystems; reactions are grouped by the subsystem or pathway that their identifiers have in BiGG, VMH, KEGG or MetaCyc, so a group may be only a fragment of its pathway.

- CTP + H+ + H2O → Ammonium + UTP in the cytosol. DCTP deaminase (EC 3.5.4.13), encoded by SEED_fig_6666666_304732_peg_2670.
- H2O + UTP → H+ + Phosphate + UDP in the cytosol. Nucleoside-triphosphatase (UTP) (EC 3.6.1.5), encoded by SEED_fig_6666666_304732_peg_3674.
- Cytidine + ITP → CMP + H+ + IDP in the cytosol. ITP:cytidine 5'-phosphotransferase (EC 2.7.1.48), encoded by SEED_fig_6666666_304732_peg_2156.
- ITP + Uridine → H+ + IDP + UMP in the cytosol. Uridine kinase (ITP:Uridine) (EC 2.7.1.48), encoded by SEED_fig_6666666_304732_peg_2156.

Genes: SEED_fig_6666666_304732_peg_2670, SEED_fig_6666666_304732_peg_2156, SEED_fig_6666666_304732_peg_3674